# Metabolic pathways - Lactobacillus paragasseri (part 2 of 3)
KEGG pathway lpw01100
Organism: Lactobacillus paragasseri (Prokaryotes > Bacteria > Bacilli > Lactobacillus)
Derived from the reference map by orthology, which does not show that the pathway is active here.

Further reactions:
* Adenylyl-[sulfur-carrier protein] <=> Thiocarboxy-[sulfur-carrier protein]. [Enzyme]-S-sulfanylcysteine + Adenylyl-[sulfur-carrier protein] + Reduced acceptor <=> AMP + Thiocarboxy-[sulfur-carrier protein] + [Enzyme]-cysteine + Acceptor (R07461, EC 2.8.1.4). Catalysed by tRNA uracil 4-sulfurtransferase: thiI (LpgJCM5343_12240).
* 4-Amino-2-methyl-5-(phosphooxymethyl)pyrimidine <=> 4-Amino-5-hydroxymethyl-2-methylpyrimidine diphosphate. ATP + 4-Amino-2-methyl-5-(phosphooxymethyl)pyrimidine <=> ADP + 4-Amino-5-hydroxymethyl-2-methylpyrimidine diphosphate (R04509, EC 2.7.4.7). Catalysed by hydroxymethylpyrimidine/phosphomethylpyrimidine kinase: thiD (LpgJCM5343_17150).
* 1,4-Dihydroxy-2-naphthoate + all-trans-Polyprenyl diphosphate <=> Demethylmenaquinol. all-trans-Polyprenyl diphosphate + 1,4-Dihydroxy-2-naphthoate <=> Demethylmenaquinol + Diphosphate + CO2 (R10757, EC 2.5.1.74). Catalysed by 1,4-dihydroxy-2-naphthoate polyprenyltransferase: menA (LpgJCM5343_02430), menA (LpgJCM5343_17670).
* Demethylmenaquinol <=> Menaquinol. Demethylmenaquinol + S-Adenosyl-L-methionine <=> Menaquinol + S-Adenosyl-L-homocysteine (R09736, EC 2.1.1.163). Catalysed by demethylmenaquinone methyltransferase / 2-methoxy-6-polyprenyl-1,4-benzoquinol methylase: ubiE (LpgJCM5343_00500).
* 2-Methoxy-6-all-trans-polyprenyl-1,4-benzoquinol <=> 5-Methoxy-2-methyl-3-(all-trans-polyprenyl)benzene-1,4-diol. S-Adenosyl-L-methionine + 2-Methoxy-6-all-trans-polyprenyl-1,4-benzoquinol <=> S-Adenosyl-L-homocysteine + 5-Methoxy-2-methyl-3-(all-trans-polyprenyl)benzene-1,4-diol (R09737, EC 2.1.1.201). Catalysed by demethylmenaquinone methyltransferase / 2-methoxy-6-polyprenyl-1,4-benzoquinol methylase: ubiE.
* N-Acetyl-L-2-amino-6-oxopimelate <=> N6-Acetyl-LL-2,6-diaminoheptanedioate. N6-Acetyl-LL-2,6-diaminoheptanedioate + 2-Oxoglutarate <=> N-Acetyl-L-2-amino-6-oxopimelate + L-Glutamate (R04467, EC 2.6.1.-). Catalysed by aminotransferase: aspC (LpgJCM5343_08150).
* beta-D-Glucuronoside <=> D-Glucuronate. H2O + beta-D-Glucuronoside <=> D-Glucuronate + Alcohol (R01478, EC 3.2.1.31). Catalysed by beta-glucuronidase: LpgJCM5343_09960.
* L-Cystathionine <=> L-Homocysteine. L-Cystathionine + H2O <=> L-Homocysteine + Ammonia + Pyruvate (R01286, EC 4.4.1.13). Catalysed by cysteine-S-conjugate beta-lyase: patB (LpgJCM5343_12630).
* Cob(II)yrinate a,c diamide <=> Adenosyl cobyrinate a,c diamide. 2 ATP + 2 Cob(II)yrinate a,c diamide + [Reduced NADPH---hemoprotein reductase] <=> 2 Triphosphate + 2 Adenosyl cobyrinate a,c diamide + [Oxidized NADPH---hemoprotein reductase] (R12184, EC 2.5.1.17). Catalysed by cob(I)alamin adenosyltransferase: cobO (LpgJCM5343_14750).
* (GlcA)2 (GlcNAc)1 (S)1 <=> (GlcA)1 (GlcNAc)1 (S)1. G13040 + H2O <=> G09660 + D-Glucuronate (R07818, EC 3.2.1.31). Catalysed by beta-glucuronidase: LpgJCM5343_09960.
* Nicotinate D-ribonucleotide <=> Deamino-NAD+. ATP + Nicotinate D-ribonucleotide <=> Diphosphate + Deamino-NAD+ (R03005, EC 2.7.7.18). Catalysed by nicotinate-nucleotide adenylyltransferase: nadD (LpgJCM5343_14010).
* Deamino-NAD+ <=> NAD+. ATP + Deamino-NAD+ + Ammonia <=> AMP + Diphosphate + NAD+ (R00189, EC 6.3.1.5). Catalysed by NAD+ synthase: nadE (LpgJCM5343_15110).
* ADP <=> dADP. dADP + Thioredoxin disulfide + H2O <=> Thioredoxin + ADP (R02017, EC 1.17.4.1). Catalysed by ribonucleoside-diphosphate reductase beta chain: nrdF.
* GDP <=> dGDP. dGDP + Thioredoxin disulfide + H2O <=> GDP + Thioredoxin (R02019, EC 1.17.4.1). Catalysed by ribonucleoside-diphosphate reductase beta chain: nrdF.
* CDP <=> dCDP. dCDP + Thioredoxin disulfide + H2O <=> Thioredoxin + CDP (R02024, EC 1.17.4.1). Catalysed by ribonucleoside-diphosphate reductase beta chain: nrdF.
* D-Fructose 6-phosphate <=> D-Mannose 6-phosphate. D-Mannose 6-phosphate <=> D-Fructose 6-phosphate (R00772, EC 5.3.1.8). Catalysed by mannose-6-phosphate isomerase: manA (LpgJCM5343_12620).
* D-Glyceraldehyde 3-phosphate + Pyruvate <=> 1-Deoxy-D-xylulose 5-phosphate. Pyruvate + D-Glyceraldehyde 3-phosphate <=> 1-Deoxy-D-xylulose 5-phosphate + CO2 (R05636, EC 2.2.1.7). Catalysed by 1-deoxy-D-xylulose-5-phosphate synthase: dxs (LpgJCM5343_03480).
* Anthraniloyl-CoA <=> 2-Methylquinolin-4-ol. Anthraniloyl-CoA + 2 Malonyl-CoA <=> 2-Methylquinolin-4-ol + 3 CO2 + 3 CoA (R12049, EC 2.3.1.-). Catalysed by acyl carrier protein: acpP (LpgJCM5343_07260).
* 3-Dehydroquinate <=> 3-Dehydroshikimate. 3-Dehydroquinate <=> 3-Dehydroshikimate + H2O (R03084, EC 4.2.1.10). Catalysed by 3-dehydroquinate dehydratase I: aroD (LpgJCM5343_17050).
* D-Galactonate <=> 2-Dehydro-3-deoxy-D-galactonate. D-Galactonate <=> 2-Dehydro-3-deoxy-D-galactonate + H2O (R03033, EC 4.2.1.6). Catalysed by galactonate dehydratase: LpgJCM5343_10070.
* IMP <=> Inosine. IMP + H2O <=> Inosine + Orthophosphate (R01126, EC 3.1.3.5). Catalysed by 5'-nucleotidase: LpgJCM5343_08840.
* AMP <=> Adenosine. AMP + H2O <=> Adenosine + Orthophosphate (R00183, EC 3.1.3.5). Catalysed by 5'-nucleotidase: LpgJCM5343_08840.
* Adenosine <=> Inosine. Adenosine + H2O <=> Inosine + Ammonia (R01560, EC 3.5.4.4). Catalysed by adenosine deaminase: add (LpgJCM5343_14040).
* Thiamin monophosphate <=> Thiamine. Thiamin monophosphate + H2O <=> Thiamine + Orthophosphate (R02135, EC 3.1.3.100). Catalysed by ribosome biogenesis GTPase / thiamine phosphate phosphatase: rsgA (LpgJCM5343_07180).
* Thiamine <=> Thiamin diphosphate. ATP + Thiamine <=> AMP + Thiamin diphosphate (R00619, EC 2.7.6.2). Catalysed by thiamine pyrophosphokinase: tpk (LpgJCM5343_07200).
* Ammonia <=> L-Glutamine. ATP + L-Glutamate + Ammonia <=> ADP + Orthophosphate + L-Glutamine (R00253, EC 6.3.1.2). Catalysed by glutamine synthetase: glnA (LpgJCM5343_13770).
* Reduced FMN <=> FMN. Reduced FMN + NAD+ <=> FMN + NADH + H+ (R05705, EC 1.5.1.36). Catalysed by flavin reductase (NADH) subunit 1: LpgJCM5343_16820; flavin reductase (NADH) subunit 2: LpgJCM5343_16810.
* Decaprenol phosphate + UDP-N-acetyl-D-glucosamine <=> GlcNAc-pyrophosphoryldecaprenol. UDP-N-acetyl-D-glucosamine + Decaprenol phosphate <=> UMP + GlcNAc-pyrophosphoryldecaprenol (R12075, EC 2.7.8.35). Catalysed by UDP-GlcNAc:undecaprenyl-phosphate/decaprenyl-phosphate GlcNAc-1-phosphate transferase: LpgJCM5343_13340.
* 1-Acyl-sn-glycerol 3-phosphate <=> Phosphatidate. Phosphatidate + CoA <=> 1-Acyl-sn-glycerol 3-phosphate + Acyl-CoA (R02241, EC 2.3.1.51). Catalysed by 1-acyl-sn-glycerol-3-phosphate acyltransferase: plsC (LpgJCM5343_07530).
* GMP <=> Guanosine. GMP + H2O <=> Guanosine + Orthophosphate (R01227, EC 3.1.3.5). Catalysed by 5'-nucleotidase: LpgJCM5343_08840.
* 4-Amino-5-hydroxymethyl-2-methylpyrimidine <=> 4-Amino-2-methyl-5-(phosphooxymethyl)pyrimidine. ATP + 4-Amino-5-hydroxymethyl-2-methylpyrimidine <=> ADP + 4-Amino-2-methyl-5-(phosphooxymethyl)pyrimidine (R03471, EC 2.7.1.49). Catalysed by hydroxymethylpyrimidine/phosphomethylpyrimidine kinase: thiD.
* Succinate semialdehyde <=> Succinate. Succinate semialdehyde + NAD+ + H2O <=> Succinate + NADH + H+ (R00713, EC 1.2.1.16). Catalysed by succinate-semialdehyde dehydrogenase / glutarate-semialdehyde dehydrogenase: gabD.
* Succinate semialdehyde <=> Succinate. Succinate semialdehyde + NADP+ + H2O <=> Succinate + NADPH + H+ (R00714, EC 1.2.1.16, 1.2.1.79). Catalysed by succinate-semialdehyde dehydrogenase / glutarate-semialdehyde dehydrogenase: gabD.
* L-Ornithine <=> Putrescine. L-Ornithine <=> Putrescine + CO2 (R00670, EC 4.1.1.17). Catalysed by ornithine decarboxylase: ldcC (LpgJCM5343_18070).
* D-Glucose 1-phosphate <=> D-Glucose 6-phosphate (R08639, EC 5.4.2.2). Catalysed by phosphoglucomutase: pgm.
* UDP-N-acetyl-alpha-D-glucosamine <=> UDP-N-acetyl-D-mannosamine (R00420, EC 5.1.3.14). Catalysed by UDP-N-acetylglucosamine 2-epimerase (non-hydrolysing): wecB (LpgJCM5343_05950).
* UDP-alpha-D-galactose <=> UDP-alpha-D-galactofuranose (R00505, EC 5.4.99.9). Catalysed by UDP-galactopyranose mutase: glf (LpgJCM5343_11450).
* D-Ribose 5-phosphate <=> 5-Phospho-alpha-D-ribose 1-diphosphate. ATP + D-Ribose 5-phosphate <=> AMP + 5-Phospho-alpha-D-ribose 1-diphosphate (R01049, EC 2.7.6.1). Catalysed by ribose-phosphate pyrophosphokinase: prsA (LpgJCM5343_01000), prsA (LpgJCM5343_02130).
* 3-Oxostearoyl-[acp] <=> (3R)-3-Hydroxyoctadecanoyl-[acyl-carrier protein]. 3-Oxostearoyl-[acp] + NADPH + H+ <=> (3R)-3-Hydroxyoctadecanoyl-[acyl-carrier protein] + NADP+ (R07763, EC 1.1.1.100). Catalysed by 3-oxoacyl-[acyl-carrier protein] reductase: fabG.
* CoA <=> Acyl-carrier protein. CoA + Apo-[acyl-carrier protein] <=> Adenosine 3',5'-bisphosphate + Acyl-carrier protein (R01625, EC 2.7.8.7). Catalysed by holo-[acyl-carrier protein] synthase: acpS (LpgJCM5343_02630).
* Propanoyl-CoA <=> Propanoyl phosphate. Propanoyl-CoA + Orthophosphate <=> Propanoyl phosphate + CoA (R00921, EC 2.3.1.8). Catalysed by phosphate acetyltransferase: pta.
* L-Glutamate <=> L-Glutamine. L-Glutamine + H2O <=> L-Glutamate + Ammonia (R00256, EC 3.5.1.2, 6.3.5.5). Catalysed by glutaminase: glsA (LpgJCM5343_04980); carbamoyl-phosphate synthase large subunit: carB; carbamoyl-phosphate synthase small subunit: carA.
* L-Glutamate <=> D-Glutamate (R00260, EC 5.1.1.3). Catalysed by glutamate racemase: murI (LpgJCM5343_04260).
* Pyridoxine <=> Pyridoxine phosphate. ATP + Pyridoxine <=> ADP + Pyridoxine phosphate (R01909, EC 2.7.1.35). Catalysed by pyridoxine kinase: pdxK (LpgJCM5343_06920).
* L-Aspartate <=> D-Aspartate (R00491, EC 5.1.1.13). Catalysed by aspartate racemase: racX (LpgJCM5343_16640).
* Pyruvate <=> Acetyl phosphate. Pyruvate + Orthophosphate + Oxygen <=> Acetyl phosphate + Hydrogen peroxide + CO2 (R00207, EC 1.2.3.3). Catalysed by pyruvate oxidase: pox (LpgJCM5343_18210).
* Acetyl phosphate <=> Acetate. Acetyl phosphate + H2O <=> Acetate + Orthophosphate (R00317, EC 3.6.1.7). Catalysed by acylphosphatase: acyP (LpgJCM5343_13930).
* Pyruvate <=> (S)-Lactate. (S)-Lactate + NAD+ <=> Pyruvate + NADH + H+ (R00703, EC 1.1.1.27). Catalysed by L-lactate dehydrogenase: ldh (LpgJCM5343_02660), ldh (LpgJCM5343_08030), LpgJCM5343_15200.
* Pyruvate <=> (R)-Lactate. (R)-Lactate + NAD+ <=> Pyruvate + NADH + H+ (R00704, EC 1.1.1.28). Catalysed by D-lactate dehydrogenase: ldhD (LpgJCM5343_00420).
* Pyruvate <=> L-Cysteine. L-Cysteine + H2O <=> Hydrogen sulfide + Pyruvate + Ammonia (R00782, EC 4.4.1.13). Catalysed by cysteine-S-conjugate beta-lyase: patB.
* L-Cystine <=> Thiocysteine. L-Cystine + H2O <=> Pyruvate + Ammonia + Thiocysteine (R02408, EC 4.4.1.13). Catalysed by cysteine-S-conjugate beta-lyase: patB.
* D-Alanine <=> D-Alanyl-D-alanine. ATP + 2 D-Alanine <=> ADP + Orthophosphate + D-Alanyl-D-alanine (R01150, EC 6.3.2.4). Catalysed by D-alanine-D-alanine ligase: ddlA (LpgJCM5343_01070).
* D-Alanine <=> O-D-Alanyl-poly(ribitol phosphate). ATP + D-Alanine + Poly(ribitol phosphate) <=> AMP + Diphosphate + O-D-Alanyl-poly(ribitol phosphate) (R02718, EC 6.1.1.13). Catalysed by D-alanine--poly(phosphoribitol) ligase subunit 1: dltA (LpgJCM5343_17390); D-alanine--poly(phosphoribitol) ligase subunit 2: dltC (LpgJCM5343_17370).
* L-Cysteine + [Enzyme]-cysteine <=> [Enzyme]-S-sulfanylcysteine. [Enzyme]-cysteine + L-Cysteine <=> [Enzyme]-S-sulfanylcysteine + L-Alanine (R07460, EC 2.8.1.7). Catalysed by cysteine desulfurase: nifS (LpgJCM5343_11920), nifS (LpgJCM5343_12250).
* Phosphoenolpyruvate <=> Pyruvate. Nucleoside triphosphate + Pyruvate <=> NDP + Phosphoenolpyruvate (R02320, EC 2.7.1.40). Catalysed by pyruvate kinase: pykF.
* D-Glutamate <=> D-Glutamine. D-Glutamine + H2O <=> D-Glutamate + Ammonia (R01579, EC 3.5.1.2). Catalysed by glutaminase: glsA.
* (S)-3-Hydroxyisobutyrate <=> (S)-Methylmalonate semialdehyde. (S)-3-Hydroxyisobutyrate + NAD+ <=> (S)-Methylmalonate semialdehyde + NADH + H+ (R05066, EC 1.1.1.31). Catalysed by 3-hydroxyisobutyrate dehydrogenase: LpgJCM5343_09700.
* Mandelonitrile <=> Prunasin. Prunasin + H2O <=> Mandelonitrile + D-Glucose (R02558, EC 3.2.1.21). Catalysed by beta-glucosidase: LpgJCM5343_03460.
* Prunasin <=> Amygdalin. Prunasin + D-Glucose <=> Amygdalin + H2O (R02985, EC 3.2.1.21). Catalysed by beta-glucosidase: LpgJCM5343_03460.
* Quercetin <=> Isoquercitrin. Isoquercitrin + H2O <=> Quercetin + beta-D-Glucose (R13065, EC 3.2.1.21). Catalysed by beta-glucosidase: LpgJCM5343_03460.
* GTP <=> Guanosine 3'-diphosphate 5'-triphosphate. ATP + GTP <=> AMP + Guanosine 3'-diphosphate 5'-triphosphate (R00429, EC 2.7.6.5). Catalysed by GTP diphosphokinase / guanosine-3',5'-bis(diphosphate) 3'-diphosphatase: relA (LpgJCM5343_08110); GTP pyrophosphokinase: relA (LpgJCM5343_13520).
* Guanosine 3',5'-bis(diphosphate) <=> GDP. Guanosine 3',5'-bis(diphosphate) + H2O <=> GDP + Diphosphate (R00336, EC 3.1.7.2). Catalysed by GTP diphosphokinase / guanosine-3',5'-bis(diphosphate) 3'-diphosphatase: relA.
* GDP <=> GTP. GTP + Pyruvate <=> GDP + Phosphoenolpyruvate (R00430, EC 2.7.1.40). Catalysed by pyruvate kinase: pykF.
* Guanine <=> GMP. GMP + Diphosphate <=> Guanine + 5-Phospho-alpha-D-ribose 1-diphosphate (R01229, EC 2.4.2.22, 2.4.2.8). Catalysed by hypoxanthine phosphoribosyltransferase: hpt (LpgJCM5343_04620), hpt (LpgJCM5343_05900); xanthine phosphoribosyltransferase: xpt (LpgJCM5343_02320).
* Xanthine <=> Xanthosine 5'-phosphate. Xanthosine 5'-phosphate + Diphosphate <=> Xanthine + 5-Phospho-alpha-D-ribose 1-diphosphate (R02142, EC 2.4.2.22, 2.4.2.8). Catalysed by hypoxanthine phosphoribosyltransferase: hpt; xanthine phosphoribosyltransferase: xpt.
* Xanthosine 5'-phosphate <=> Xanthosine. Xanthosine 5'-phosphate + H2O <=> Xanthosine + Orthophosphate (R02719, EC 3.1.3.5). Catalysed by 5'-nucleotidase: LpgJCM5343_08840.
* GTP <=> dGTP. dGTP + Thioredoxin disulfide + H2O <=> GTP + Thioredoxin (R02020, EC 1.17.4.2). Catalysed by ribonucleoside-triphosphate reductase (thioredoxin): nrdD (LpgJCM5343_14720).
* dGTP <=> dGMP. dGTP + H2O <=> dGMP + Diphosphate (R01855, EC 3.6.1.-). Catalysed by XTP/dITP diphosphohydrolase: LpgJCM5343_04270.
* Deoxyguanosine <=> dGMP. ATP + Deoxyguanosine <=> ADP + dGMP (R01967, EC 2.7.1.113). Catalysed by deoxyguanosine kinase: LpgJCM5343_17880.
* Deoxyguanosine <=> dGMP. dGMP + H2O <=> Deoxyguanosine + Orthophosphate (R01968, EC 3.1.3.5). Catalysed by 5'-nucleotidase: LpgJCM5343_08840.
* GTP <=> dGTP. GTP + Formate <=> dGTP + CO2 + H2O (R11633, EC 1.1.98.6). Catalysed by ribonucleoside-triphosphate reductase (formate): nrdD (LpgJCM5343_01390).
* Dihydrofolate <=> Folate. Dihydrofolate + NAD+ <=> Folate + NADH + H+ (R02235, EC 1.5.1.3). Catalysed by dihydrofolate reductase: folA.
* Folate <=> Tetrahydrofolate. Tetrahydrofolate + 2 NAD+ <=> Folate + 2 NADH + 2 H+ (R00937, EC 1.5.1.3). Catalysed by dihydrofolate reductase: folA.
* Folinic acid <=> 5,10-Methenyltetrahydrofolate. ATP + Folinic acid + H+ <=> ADP + Orthophosphate + 5,10-Methenyltetrahydrofolate (R02301, EC 6.3.3.2). Catalysed by 5-formyltetrahydrofolate cyclo-ligase: LpgJCM5343_13830.
* Tetrahydrofolate <=> 10-Formyltetrahydrofolate. L-Methionyl-tRNA + 10-Formyltetrahydrofolate <=> Tetrahydrofolate + N-Formylmethionyl-tRNA (R03940, EC 2.1.2.9). Catalysed by methionyl-tRNA formyltransferase: fmt (LpgJCM5343_07140).
* Folate <=> Tetrahydrofolate. Tetrahydrofolate + 2 NADP+ <=> Folate + 2 NADPH + 2 H+ (R00940, EC 1.5.1.3). Catalysed by dihydrofolate reductase: folA.
* Dihydrofolate <=> Folate. Dihydrofolate + NADP+ <=> Folate + NADPH + H+ (R02236, EC 1.5.1.3). Catalysed by dihydrofolate reductase: folA.
* AMP <=> Adenine. AMP + Diphosphate <=> Adenine + 5-Phospho-alpha-D-ribose 1-diphosphate (R00190, EC 2.4.2.7). Catalysed by adenine phosphoribosyltransferase: apt (LpgJCM5343_07810).
* P1,P4-Bis(5'-adenosyl)tetraphosphate <=> ATP. P1,P4-Bis(5'-adenosyl)tetraphosphate + H2O <=> ATP + AMP (R00184, EC 3.6.1.17). Catalysed by bis(5'-nucleosidyl)-tetraphosphatase: mutT (LpgJCM5343_03900), mutT (LpgJCM5343_07450).
* ATP <=> dATP. dATP + Thioredoxin disulfide + H2O <=> ATP + Thioredoxin (R02014, EC 1.17.4.2). Catalysed by ribonucleoside-triphosphate reductase (thioredoxin): nrdD.
* dATP <=> dADP. dATP + Pyruvate <=> dADP + Phosphoenolpyruvate (R01138, EC 2.7.1.40). Catalysed by pyruvate kinase: pykF.
* dADP <=> dAMP. ATP + dAMP <=> ADP + dADP (R01547, EC 2.7.4.3). Catalysed by adenylate kinase: adk.
* dAMP <=> Deoxyadenosine. dAMP + H2O <=> Deoxyadenosine + Orthophosphate (R02088, EC 3.1.3.5). Catalysed by 5'-nucleotidase: LpgJCM5343_08840.
* Deoxyadenosine <=> Deoxyinosine. Deoxyadenosine + H2O <=> Deoxyinosine + Ammonia (R02556, EC 3.5.4.4). Catalysed by adenosine deaminase: add.
* dAMP <=> Deoxyadenosine. ATP + Deoxyadenosine <=> ADP + dAMP (R02089, EC 2.7.1.76). Catalysed by deoxyadenosine kinase: LpgJCM5343_17870.
* ATP <=> dATP. ATP + Formate <=> dATP + CO2 + H2O (R11634, EC 1.1.98.6). Catalysed by ribonucleoside-triphosphate reductase (formate): nrdD.
* L-Methionine <=> L-Methionine S-oxide. L-Methionine + Thioredoxin disulfide + H2O <=> L-Methionine S-oxide + Thioredoxin (R02025, EC 1.8.4.14). Catalysed by L-methionine (R)-S-oxide reductase: LpgJCM5343_04650.
* Cob(I)yrinate a,c diamide <=> Adenosyl cobyrinate a,c diamide. Cob(I)yrinate a,c diamide + ATP <=> Adenosyl cobyrinate a,c diamide + Triphosphate (R05220, EC 2.5.1.17). Catalysed by cob(I)alamin adenosyltransferase: cobO.
* 1-(5'-Phosphoribosyl)-5-amino-4-imidazolecarboxamide <=> 5-Amino-4-imidazolecarboxyamide. 1-(5'-Phosphoribosyl)-5-amino-4-imidazolecarboxamide + Diphosphate <=> 5-Amino-4-imidazolecarboxyamide + 5-Phospho-alpha-D-ribose 1-diphosphate (R04378, EC 2.4.2.7). Catalysed by adenine phosphoribosyltransferase: apt.
* Hypoxanthine <=> Adenine. Adenine + H2O <=> Hypoxanthine + Ammonia (R01244, EC 3.5.4.2). Catalysed by adenine deaminase: LpgJCM5343_05150.
* IMP <=> Hypoxanthine. IMP + Diphosphate <=> Hypoxanthine + 5-Phospho-alpha-D-ribose 1-diphosphate (R01132, EC 2.4.2.8). Catalysed by hypoxanthine phosphoribosyltransferase: hpt.
* IMP <=> GMP. IMP + Ammonia + NADP+ <=> GMP + NADPH + H+ (R01134, EC 1.7.1.7). Catalysed by GMP reductase: guaC (LpgJCM5343_03870).
* Dimethylallyl diphosphate <=> tRNA containing 6-isopentenyladenosine. Dimethylallyl diphosphate + tRNA adenine <=> Diphosphate + tRNA containing 6-isopentenyladenosine (R01122, EC 2.5.1.75). Catalysed by tRNA dimethylallyltransferase: miaA (LpgJCM5343_13780).
* D-Fructose <=> D-Fructose 6-phosphate. ATP + D-Fructose <=> ADP + D-Fructose 6-phosphate (R00760, EC 2.7.1.4). Catalysed by fructokinase: scrK (LpgJCM5343_00140).
* D-Fructose 1-phosphate <=> Glycerone phosphate. D-Fructose 1-phosphate <=> Glycerone phosphate + D-Glyceraldehyde (R02568, EC 4.1.2.13). Catalysed by fructose-bisphosphate aldolase, class II: fba.
* D-Fructose 1-phosphate <=> D-Fructose 1,6-bisphosphate. ATP + D-Fructose 1-phosphate <=> ADP + D-Fructose 1,6-bisphosphate (R13203, EC 2.7.1.56). Catalysed by 1-phosphofructokinase: fruK (LpgJCM5343_01630), lacC (LpgJCM5343_16590).
* D-Mannose <=> D-Mannose 6-phosphate. Protein N(pi)-phospho-L-histidine + D-Mannose <=> Protein histidine + D-Mannose 6-phosphate (R02630, EC 2.7.1.191). Catalysed by mannose PTS system EIIA component: manX (LpgJCM5343_01200); mannose PTS system EIIAB component: manX (LpgJCM5343_17280); mannose PTS system EIIC component: manY (LpgJCM5343_01180), manY (LpgJCM5343_14250), ptnC (LpgJCM5343_17270); mannose PTS system EIID component: manZ (LpgJCM5343_01190), ptnD (LpgJCM5343_17260).
* D-Fructose <=> D-Fructose 1-phosphate. Protein N(pi)-phospho-L-histidine + D-Fructose <=> Protein histidine + D-Fructose 1-phosphate (R03232, EC 2.7.1.202). Catalysed by fructose PTS system EIIBC or EIIC component: frwB (LpgJCM5343_01510), LpgJCM5343_16580.
* alpha-D-Glucose <=> beta-D-Glucose (R01602, EC 5.1.3.3). Catalysed by aldose 1-epimerase: galM.
* alpha-D-Glucose 6-phosphate <=> alpha-D-Glucose. Protein N(pi)-phospho-L-histidine + D-Glucose <=> Protein histidine + alpha-D-Glucose 6-phosphate (R02738, EC 2.7.1.199). Catalysed by sugar PTS system EIIA component: nagE (LpgJCM5343_08790), nagE (LpgJCM5343_15830); glucose PTS system EIICB or EIICBA component: LpgJCM5343_16210.
* CMP <=> Cytidine. CMP + H2O <=> Cytidine + Orthophosphate (R00511, EC 3.1.3.5). Catalysed by 5'-nucleotidase: LpgJCM5343_08840.
* CMP <=> Cytidine. ATP + Cytidine <=> ADP + CMP (R00513, EC 2.7.1.48). Catalysed by uridine kinase: udk (LpgJCM5343_05480).
* CMP <=> Cytidine. UTP + Cytidine <=> UDP + CMP (R00516). Catalysed by uridine kinase: udk.
* CMP <=> Cytidine. GTP + Cytidine <=> GDP + CMP (R00517, EC 2.7.1.48). Catalysed by uridine kinase: udk.
* CMP <=> Cytidine. dATP + Cytidine <=> dADP + CMP (R01548). Catalysed by uridine kinase: udk.
* CMP <=> Cytidine. dGTP + Cytidine <=> dGDP + CMP (R02091). Catalysed by uridine kinase: udk.
* CMP <=> Cytidine. dCTP + Cytidine <=> dCDP + CMP (R02371). Catalysed by uridine kinase: udk.
* CMP <=> Cytidine. dUTP + Cytidine <=> dUDP + CMP (R02372). Catalysed by uridine kinase: udk.
* CDP <=> CMP. ATP + CMP <=> ADP + CDP (R00512, EC 2.7.4.25). Catalysed by CMP/dCMP kinase: cmk (LpgJCM5343_10780).
* CTP <=> dCTP. dCTP + Thioredoxin disulfide + H2O <=> CTP + Thioredoxin (R02022, EC 1.17.4.2). Catalysed by ribonucleoside-triphosphate reductase (thioredoxin): nrdD.
* dUTP <=> UTP. dUTP + Thioredoxin disulfide + H2O <=> UTP + Thioredoxin (R02023, EC 1.17.4.2). Catalysed by ribonucleoside-triphosphate reductase (thioredoxin): nrdD.
* dUDP <=> dUMP. ATP + dUMP <=> ADP + dUDP (R02098, EC 2.7.4.9). Catalysed by dTMP kinase: tmk.
* dUMP <=> dCMP. dCMP + H2O <=> dUMP + Ammonia (R01663, EC 3.5.4.12). Catalysed by dCMP deaminase: comEB (LpgJCM5343_02030).
* dUTP <=> UTP. UTP + Formate <=> dUTP + CO2 + H2O (R11635, EC 1.1.98.6). Catalysed by ribonucleoside-triphosphate reductase (formate): nrdD.
* CTP <=> dCTP. CTP + Formate <=> dCTP + CO2 + H2O (R11636, EC 1.1.98.6). Catalysed by ribonucleoside-triphosphate reductase (formate): nrdD.
* L-Serine <=> 5,10-Methylenetetrahydromethanopterin. L-Serine + 5,6,7,8-Tetrahydromethanopterin <=> 5,10-Methylenetetrahydromethanopterin + Glycine + H2O (R09099, EC 2.1.2.1). Catalysed by glycine hydroxymethyltransferase: glyA.
* alpha-D-Ribose 1-phosphate <=> D-Ribose 5-phosphate (R01057, EC 5.4.2.2). Catalysed by phosphoglucomutase: pgm.
* UMP <=> Uridine. UMP + H2O <=> Uridine + Orthophosphate (R00963, EC 3.1.3.5). Catalysed by 5'-nucleotidase: LpgJCM5343_08840.
* UMP <=> Uracil. UMP + Diphosphate <=> Uracil + 5-Phospho-alpha-D-ribose 1-diphosphate (R00966, EC 2.4.2.9). Catalysed by uracil phosphoribosyltransferase: upp (LpgJCM5343_12470); pyrimidine operon attenuation protein / uracil phosphoribosyltransferase: pyrR (LpgJCM5343_08500), LpgJCM5343_08550.
* UMP <=> Uridine. UTP + Uridine <=> UDP + UMP (R00967). Catalysed by uridine kinase: udk.
* UMP <=> Uridine. GTP + Uridine <=> GDP + UMP (R00968, EC 2.7.1.48). Catalysed by uridine kinase: udk.
* UMP <=> Uridine. ITP + Uridine <=> IDP + UMP (R00970). Catalysed by uridine kinase: udk.
* UMP <=> Uridine. dGTP + Uridine <=> dGDP + UMP (R01880). Catalysed by uridine kinase: udk.
* UMP <=> Uridine. dTTP + Uridine <=> dTDP + UMP (R02097). Catalysed by uridine kinase: udk.
* UMP <=> Uridine. dCTP + Uridine <=> dCDP + UMP (R02327). Catalysed by uridine kinase: udk.
* UMP <=> Uridine. dUTP + Uridine <=> dUDP + UMP (R02332). Catalysed by uridine kinase: udk.
* Thiamin diphosphate <=> Thiamin monophosphate. Thiamin diphosphate + H2O <=> Thiamin monophosphate + Orthophosphate (R00615, EC 3.6.1.-). Catalysed by ribosome biogenesis GTPase / thiamine phosphate phosphatase: rsgA.
* Thiamin diphosphate <=> Thiamin triphosphate. Thiamin diphosphate + ADP <=> Thiamin triphosphate + AMP (R11319, EC 2.7.4.3). Catalysed by adenylate kinase: adk.
* Menaquinone <=> Menaquinol. Menaquinone + H+ + NADH <=> Menaquinol + NAD+ (R02964, EC 1.6.5.2). Catalysed by NAD(P)H dehydrogenase (quinone): LpgJCM5343_03200.
* 2-Polyprenyl-6-methoxy-1,4-benzoquinone <=> 2-Polyprenyl-3-methyl-6-methoxy-1,4-benzoquinone. 2-Polyprenyl-6-methoxy-1,4-benzoquinone + S-Adenosyl-L-methionine <=> 2-Polyprenyl-3-methyl-6-methoxy-1,4-benzoquinone + S-Adenosyl-L-homocysteine (R08774). Catalysed by demethylmenaquinone methyltransferase / 2-methoxy-6-polyprenyl-1,4-benzoquinol methylase: ubiE.
* Links Ubiquinol and Ubiquinone. 2 Ubiquinol + Oxygen + 4 H+ <=> 2 Ubiquinone + 2 H2O + 4 H+ (R11325, EC 7.1.1.7). Catalysed by cytochrome bd ubiquinol oxidase subunit I: cydA (LpgJCM5343_17630); cytochrome bd ubiquinol oxidase subunit II: cydB (LpgJCM5343_17640).
* meso-2,6-Diaminoheptanedioate <=> UDP-N-acetylmuramoyl-L-alanyl-gamma-D-glutamyl-meso-2,6-diaminopimelate. ATP + UDP-N-acetylmuramoyl-L-alanyl-D-glutamate + meso-2,6-Diaminoheptanedioate <=> ADP + Orthophosphate + UDP-N-acetylmuramoyl-L-alanyl-gamma-D-glutamyl-meso-2,6-diaminopimelate (R02788, EC 6.3.2.13). Catalysed by UDP-N-acetylmuramoyl-L-alanyl-D-glutamate--2,6-diaminopimelate ligase: murE (LpgJCM5343_16650).
* UDP-N-acetylmuramoyl-L-alanyl-gamma-D-glutamyl-meso-2,6-diaminopimelate <=> UDP-N-acetylmuramoyl-L-alanyl-D-glutamyl-6-carboxy-L-lysyl-D-alanyl-D-alanine. ATP + UDP-N-acetylmuramoyl-L-alanyl-gamma-D-glutamyl-meso-2,6-diaminopimelate + D-Alanyl-D-alanine <=> ADP + Orthophosphate + UDP-N-acetylmuramoyl-L-alanyl-D-glutamyl-6-carboxy-L-lysyl-D-alanyl-D-alanine (R04617, EC 6.3.2.10). Catalysed by UDP-N-acetylmuramoyl-tripeptide--D-alanyl-D-alanine ligase: murF (LpgJCM5343_02610).
* UDP-N-acetylmuramoyl-L-alanyl-D-glutamyl-6-carboxy-L-lysyl-D-alanyl-D-alanine <=> Undecaprenyl-diphospho-N-acetylmuramoyl-L-alanyl-D-glutamyl-meso-2,6-diaminopimeloyl-D-alanyl-D-alanine. UDP-N-acetylmuramoyl-L-alanyl-D-glutamyl-6-carboxy-L-lysyl-D-alanyl-D-alanine + di-trans,poly-cis-Undecaprenyl phosphate <=> UMP + Undecaprenyl-diphospho-N-acetylmuramoyl-L-alanyl-D-glutamyl-meso-2,6-diaminopimeloyl-D-alanyl-D-alanine (R05630, EC 2.7.8.13). Catalysed by phospho-N-acetylmuramoyl-pentapeptide-transferase: mraY (LpgJCM5343_12070).
* Undecaprenyl-diphospho-N-acetylmuramoyl-L-alanyl-D-glutamyl-meso-2,6-diaminopimeloyl-D-alanyl-D-alanine <=> Undecaprenyl-diphospho-N-acetylmuramoyl-(N-acetylglucosamine)-L-alanyl-D-glutamyl-meso-2,6-diaminopimeloyl-D-alanyl-D-alanine. Undecaprenyl-diphospho-N-acetylmuramoyl-L-alanyl-D-glutamyl-meso-2,6-diaminopimeloyl-D-alanyl-D-alanine + UDP-N-acetyl-alpha-D-glucosamine <=> Undecaprenyl-diphospho-N-acetylmuramoyl-(N-acetylglucosamine)-L-alanyl-D-glutamyl-meso-2,6-diaminopimeloyl-D-alanyl-D-alanine + UDP (R05032, EC 2.4.1.227). Catalysed by UDP-N-acetylglucosamine--N-acetylmuramyl-(pentapeptide) pyrophosphoryl-undecaprenol N-acetylglucosamine transferase: murG (LpgJCM5343_12050).
* D-Glucose <=> Sucrose. Sucrose + (2,1-beta-D-Fructosyl)n <=> D-Glucose + (2,1-beta-D-Fructosyl)n (R04194, EC 2.4.1.9). Catalysed by inulosucrase: LpgJCM5343_12650.
* Sucrose <=> D-Glucose + D-Fructose. Sucrose + H2O <=> D-Fructose + D-Glucose (R00801, EC 3.2.1.20, 3.2.1.26). Catalysed by alpha-glucosidase: LpgJCM5343_02150, LpgJCM5343_16610; beta-fructofuranosidase: sacA (LpgJCM5343_17120).
* alpha,alpha'-Trehalose 6-phosphate <=> D-Glucose. H2O + alpha,alpha'-Trehalose 6-phosphate <=> D-Glucose + D-Glucose 6-phosphate (R00837, EC 3.2.1.122, 3.2.1.93). Catalysed by trehalose-6-phosphate hydrolase: treA (LpgJCM5343_05440); maltose-6'-phosphate glucosidase: LpgJCM5343_15870.
* Cellobiose <=> D-Glucose. Cellobiose + H2O <=> 2 D-Glucose (R00306, EC 3.2.1.21). Catalysed by beta-glucosidase: LpgJCM5343_03460.
* Cellodextrin <=> Cellobiose. Cellodextrin + (n-2) H2O <=> (n-2) D-Glucose + Cellobiose (R02887, EC 3.2.1.21). Catalysed by beta-glucosidase: LpgJCM5343_03460.
* beta-D-Glucoside <=> D-Glucose. beta-D-Glucoside + H2O <=> D-Glucose + ROH (R03527, EC 3.2.1.21). Catalysed by beta-glucosidase: LpgJCM5343_03460.
* Nicotinate D-ribonucleotide <=> Nicotinate. Nicotinate D-ribonucleotide + Diphosphate + ADP + Orthophosphate <=> Nicotinate + 5-Phospho-alpha-D-ribose 1-diphosphate + ATP + H2O + H+ (R01724, EC 6.3.4.21). Catalysed by nicotinate phosphoribosyltransferase: pncB (LpgJCM5343_15120).
